488.146 (emmamglass/PATHGENN): Valine, leucine and isoleucine biosynthesis
Organism: Neisseria mucosa
17 reactions and 11 genes.
The model file names no subsystems; reactions are grouped by the subsystem or pathway that their identifiers have in BiGG, VMH, KEGG or MetaCyc, so a group may be only a fragment of its pathway.
Gene identifiers with a prefix, such as nsf:FAH66_03865, appear to be sequence matches in KEGG and can belong to other species.

1. (R)-2-Methylmalate Hydro-Lyase (rxn32196_c), EC 4.2.1.35
   D-Citramalate <-> H2O + Citraconate  (cytosol)
   Genes: nsf:FAH66_03865 or nsf:FAH66_03850

2. 2-methylmaleate hydratase (rxn33387_c)
   Citraconate + H2O <-> D-erythro-3-Methylmalate  (cytosol)
   Genes: nsf:FAH66_03865 or nsf:FAH66_03850

3. (2R,3S)-3-methylmalate:NAD+ oxidoreductase (rxn32091_c), EC 1.1.1.85
   NAD + D-erythro-3-Methylmalate -> NADH + CO2 + 2-Oxobutyrate  (cytosol)
   Genes: nla:NLA_10860

4. Acetolactate Synthase (rxn27667_c), EC 2.2.1.6
   Pyruvate + H+ + 2-Oxobutyrate <-> CO2 + 2-Aceto-2-hydroxybutanoate  (cytosol)
   Genes: nla:NLA_7060 or rub:GBA63_11955 or nfv:FAH67_00530

5. (S)-2-Aceto-2-hydroxybutanoate:NADP+ oxidoreductase (isomerizing) (rxn32798_c), EC 1.1.1.86, 5.4.99.3
   2-Aceto-2-hydroxybutanoate <-> (R)-3-Hydroxy-3-methyl-2-oxopentanoate  (cytosol)
   Genes: nfv:FAH67_00520

6. (R)-2,3-Dihydroxy-3-methylpentanoate:NADP+ oxidoreductase (rxn31982_c), EC 1.1.1.86
   NADP + 2,3-Dihydroxy-3-methylvalerate <-> NADPH + H+ + (R)-3-Hydroxy-3-methyl-2-oxopentanoate  (cytosol)
   Genes: nfv:FAH67_00520

7. Isopropylmalate Isomerase (rxn33015_c), EC 4.2.1.33
   3-Isopropylmalate <-> H2O + 2-Isopropylmaleate  (cytosol)
   Genes: nsf:FAH66_03865 or nsf:FAH66_03850

8. Isopropylmalate Isomerase (rxn27543_c), EC 4.2.1.33
   2-Isopropylmalate <-> 2-Isopropylmaleate + H2O  (cytosol)
   Genes: nsf:FAH66_03865 or nsf:FAH66_03850

9. Valine--Pyruvate Aminotransferase (rxn29946_c), EC 2.6.1.66
   L-Valine + Pyruvate <-> L-Alanine + 3-Methyl-2-oxobutanoate  (cytosol)
   Genes: nsi:A6J88_00300 or nfv:FAH67_05190

10. 2-Isopropylmalate Synthase (rxn30151_c), EC 2.3.3.13, 4.1.3.12
   H2O + Acetyl-CoA + 3-Methyl-2-oxobutanoate -> CoA + H+ + 2-Isopropylmalate  (cytosol)
   Genes: nfv:FAH67_03575

11. Dihydroxy-Acid Dehydratase (rxn27818_c), EC 4.2.1.9
   2,3-Dihydroxy-3-methylvalerate -> 3MOP + H2O  (cytosol)
   Genes: nsf:FAH66_03250

12. (S)-2-acetolactate pyruvate-lyase (carboxylating) (rxn30334_c), EC 2.2.1.6, 4.1.3.18
   2 Pyruvate + H+ -> CO2 + (2S)-2-hydroxy-2-methyl-3-oxobutanoate  (cytosol)
   Genes: nla:NLA_7060 or rub:GBA63_11955 or nfv:FAH67_00530

13. (R)-2,3-Dihydroxy-3-methylbutanoate:NADP+ oxidoreductase (isomerizing) (rxn35351_c), EC 1.1.1.86
   NADPH + H+ + (2S)-2-hydroxy-2-methyl-3-oxobutanoate <-> NADP + (2R)-2,3-dihydroxy-3-methylbutanoate  (cytosol)
   Genes: nfv:FAH67_00520

14. (R)-2,3-Dihydroxy-3-methylbutanoate hydro-lyase (rxn35527_c), EC 4.2.1.9
   (2R)-2,3-dihydroxy-3-methylbutanoate -> H2O + 3-Methyl-2-oxobutanoate  (cytosol)
   Genes: nsf:FAH66_03250

15. (S)-2-Acetolactate methylmutase (rxn32500_c), EC 1.1.1.86, 5.4.99.3
   (2S)-2-hydroxy-2-methyl-3-oxobutanoate <-> 2-Oxo-3-hydroxyisovalerate  (cytosol)
   Genes: nfv:FAH67_00520

16. (R)-2,3-Dihydroxy-3-methylbutanoate:NADP+ oxidoreductase (rxn31783_c), EC 1.1.1.86
   NADP + 2,3-Dihydroxy-isovalerate <-> NADPH + H+ + 2-Oxo-3-hydroxyisovalerate  (cytosol)
   Genes: nfv:FAH67_00520

17. (2R,3S)-3-isopropylmalate:NAD+ oxidoreductase (rxn37956_c), EC 1.1.1.85
   NAD + 3-Isopropylmalate <-> 2-isopropyl-3-oxosuccinate + NADH + H+  (cytosol)
   Genes: nla:NLA_10860

Genes: nsf:FAH66_03865, nsf:FAH66_03850, nsi:A6J88_00300, nfv:FAH67_05190, nsf:FAH66_03250, nla:NLA_7060, rub:GBA63_11955, nfv:FAH67_00530, nfv:FAH67_03575, nla:NLA_10860, nfv:FAH67_00520